One subsystem of AGORA2 Enterococcus faecalis B4568, a genome-scale metabolic model of Enterococcus faecalis B4568, version 2.01: 180 reactions and 125 genes.

- ATP + H2O -> ADP + H+ + phosphate in the cytosol. Demand for ATP, Cytosolic, no gene assigned.
- -> DNA replication in the cytosol. DNA replication, encoded by SQK_RS12025 and SQK_RS16105 and SQK_RS12085 and (SQK_RS04215 or SQK_RS20825 or SQK_RS06785 or SQK_RS06915 or SQK_RS06610 or SQK_RS06875) and (SQK_RS10765 or SQK_RS08760 or SQK_RS14845) and SQK_RS04180 and SQK_RS12550 and SQK_RS12395 and SQK_RS08025 and SQK_RS17485 and SQK_RS04200 and SQK_RS08020 and SQK_RS17395 and SQK_RS11945 and SQK_RS04205 and SQK_RS12390 and SQK_RS19580 and unknown gene and SQK_RS12030 and SQK_RS19445 and unknown gene and SQK_RS04185 and SQK_RS09550.
- -> Protein biosynthesis in the cytosol. Protein biosynthesis, encoded by SQK_RS09345 and SQK_RS05010 and SQK_RS15915 and SQK_RS04920 and SQK_RS17190 and SQK_RS04230 and SQK_RS15920 and SQK_RS18205 and SQK_RS04940 and SQK_RS16090 and SQK_RS04980 and SQK_RS09175 and SQK_RS08390 and unknown gene and SQK_RS04945 and SQK_RS14060 and SQK_RS15885 and SQK_RS04915 and (SQK_RS03960 or SQK_RS04625) and (SQK_RS19920 or SQK_RS07360 or SQK_RS04985) and SQK_RS04995 and SQK_RS05035 and SQK_RS05015 and SQK_RS13720 and SQK_RS04930 and SQK_RS04935 and (SQK_RS07585 or SQK_RS12980) and SQK_RS04375 and SQK_RS04925 and SQK_RS04960 and SQK_RS04175 and SQK_RS19535 and SQK_RS05055 and SQK_RS05045 and SQK_RS17195 and SQK_RS20045 and SQK_RS08920 and SQK_RS05005 and SQK_RS04890 and SQK_RS12770 and SQK_RS19300 and SQK_RS15960 and SQK_RS11265 and SQK_RS08915 and SQK_RS19325 and SQK_RS17860 and SQK_RS08045 and SQK_RS04385 and SQK_RS16220 and (SQK_RS07365 or SQK_RS07150 or SQK_RS09570) and SQK_RS10250 and SQK_RS05215 and SQK_RS04950 and SQK_RS04965 and SQK_RS14055 and SQK_RS09185 and (SQK_RS15325 or SQK_RS17020) and SQK_RS08990 and SQK_RS08035 and SQK_RS09980 and SQK_RS15760 and SQK_RS04975 and SQK_RS17185 and SQK_RS04210 and SQK_RS04990 and SQK_RS04885 and SQK_RS05040 and SQK_RS09975 and SQK_RS05190 and SQK_RS04955 and SQK_RS04220 and SQK_RS19570 and SQK_RS20050 and SQK_RS05000 and (SQK_RS19925 or SQK_RS17255 or SQK_RS17850 or SQK_RS07375) and SQK_RS04970 and SQK_RS08040.
- -> RNA transcription in the cytosol. RNA transcription, encoded by SQK_RS20080 and SQK_RS10355 and SQK_RS05050 and SQK_RS12120 and SQK_RS20075 and SQK_RS11950 and SQK_RS19450 and unknown gene and SQK_RS10715 and SQK_RS04170 and SQK_RS13725 and SQK_RS10360 and unknown gene.
Boundary reactions, cytosol, leaves the system: 2-(Hydroxymethyl)phenol; 4-Hydroxy-benzyl alcohol; 5-deoxyribose; 5-Methylthio-D-ribose; glycolaldehyde; Hydroquinone; Sodium; teichuronic acid (GlcA + GalNac, 45 repeating unit).
Boundary reactions, cytosol, both ways: 4,5-dihydroxy-2,3-pentanedione; Produced biomass; Peptidoglycan polymer (n-1 subunits).
Boundary reactions, extracellular space, both ways: 1,5-Diaminopentane; 2-Oxobutanoate; L-dopa; 4-Aminobenzoate; 4-Amino-5-hydroxymethyl-2-methylpyrimidine; 5-Fluorouracil; 5-Methyltetrahydrofolate; 7-Aminoclonazepam; Acetate; Acetaldehyde; N-acetyl-D-glucosamine; (R)-Acetoin; Adenine; Adenosine; Adenosylcobalamin; L-alanine; L-alanyl-L-aspartate; L-alanyl-L-glutamine; L-alanyl-L-glutamate; L-alanylglycine; L-alanyl-L-histidine; L-alanyl-L-leucine; L-alanyl-L-threonine; Allantoin; 7-Amino Nitrozepam; L-arabinose; Arbutin; L-arginine; Arsenobetaine; L-asparagine; L-aspartate; Biotin; calcium(2+); Cob(I)alamin; Cob(II)alamin; Cadmium; cellobiose; L-cysteinylglycine; Chloramphenicol; Choline; Choline sulfate; Citrate; Chloride; Carbon dioxide; Co2+; L-Carnitine; cytosine; crotonobetaine; Cu2+; L-cysteine; Clonazepam; Gemcitabine; 2,2-Difluorodeoxyuridine; Dopamine; 2-deoxy-D-ribose; Ethanolamine; Ethanol; 5-Fluorocytosine; Fe2+; Fe3+; Ferrichrome; Folate; Formate; D-Fructose; D-Galactose; galactitol; D-Glucosamine; gamma-butyrobetaine; D-glucose; D-gluconate; L-glutamine; L-glutamate; Glycine; Glycyl-L-asparagine; Glycyl-L-aspartate; glycine betaine; Glycerol; Gly-Cys; Glycyl-L-glutamine; Glycyl-L-glutamate; Glycylleucine; Glycyl-L-methionine; Glycylphenylalanine; Glycylproline; Glycyl-L-tyrosine; Guanine; proton; Water; Hydrogen sulfide; Hg2+; L-histidine; Hypoxanthine; L-isoleucine; potassium; Kestose (2 fru, 1 glc inulin-type fructo-oligosaccharide); Kestopentaose (4 fru, 1 glc inulin-type fructo-oligosaccharide); Kestotetraose (3 fru, 1 glc inulin-type fructo-oligosaccharide); L-lactate; Lactulose; Lactose; L-leucine; L-lysine; L-malate; Maltose; Maltohexaose; maltotriose; D-Mannose; D-Methionine; L-methionine; L-methionyl-L-alanine; L-methionine-R-sulfoxide; L-Methionine Sulfoxide; magnesium; Mn2+; D-Mannitol; Menaquinone 7; Menaquinone 8; Sodium; Nicotinate; Nitrosochloramphenicol; Ammonium; NMN; Nitrite; Nitrate; Nitrazepam, Benzalin, Neozepam; O2; Ornithine; Lead; L-phenylalanine; Protoheme; hydrogenphosphate; (R)-Pantothenate; Diphosphate; L-proline; Putrescine; Pyridoxamine; Pyridoxal; Pyridoxine; Pyruvate; Ubiquinone-8; R406; R788 (Fostamatinib); D-ribose; Riboflavin; Salicin; D-glucitol; L-serine; sulfate; Spermidine; Succinate.
Boundary reactions, extracellular space, both ways: Sucrose; 5,6,7,8-Tetrahydrofolate; Thiamin; L-threonine; trimethylamine; Trimethylamine N-oxide; Trehalose; L-tryptophan; Tyramine; L-tyrosine; uracil; Urea; L-valine; Xanthine; Zinc.

Subsystem: Exchange/demand reaction